One subsystem of 242619.8 (emmamglass/PATHGENN), a genome-scale metabolic model of Porphyromonas gingivalis W83: 3 reactions and 2 genes.
The model file names no subsystems; reactions are grouped by the subsystem or pathway that their identifiers have in BiGG, VMH, KEGG or MetaCyc, so a group may be only a fragment of its pathway.
Identifiers like bfs:BF9343_3680 are KEGG genes, often of other species, which seem to stand in for this genome's matching genes.

reaction | equation | compartment | EC | gene rule | PMID
3-Fumarylpyruvate Fumarylhydrolase | 3-Fumarylpyruvate + H2O => Pyruvate + H+ + Fumarate | cytosol | 3.7.1.-, 3.7.1.20, 3.7.1.5 | bfs:BF9343_3680 | -
3-Hydroxyphenylacetate,NADH:oxygen oxidoreductase (3-hydroxylating) | 3-Hydroxyphenylacetate + NADH + O2 + H+ => Homoprotocatechuate + H2O + NAD | cytosol | 1.14.13.3, 1.14.14.9 | psil:PMA3_18105 | -
4-hydroxyphenylacetate,NADH:oxygen oxidoreductase (3-hydroxylating) | 4-Hydroxyphenylacetate + NADH + O2 + H+ => Homoprotocatechuate + H2O + NAD | cytosol | 1.14.13.3, 1.14.14.9 | psil:PMA3_18105 | -

Genes: bfs:BF9343_3680, psil:PMA3_18105

Subsystem: Tyrosine metabolism